One subsystem of 272633.4 (emmamglass/ProbioticsAndWomensHealth), a genome-scale metabolic model of Malacoplasma penetrans HF-2: 8 reactions and 1 gene.
The model file names no subsystems; reactions are grouped by the subsystem or pathway that their identifiers have in BiGG, VMH, KEGG or MetaCyc, so a group may be only a fragment of its pathway.
Gene identifiers with a prefix, such as pbd:PBOR_05980, appear to be sequence matches in KEGG and can belong to other species.

1. Lycopene Hydro-Lyase (1-Hydroxy-1,2-Dihydrolycopene-Forming), EC 4.2.1.131
   3,4-Dihydroanhydrorhodovibrin + H2O <-> 3',4'-Dihydrorhodovibrin  (cytosol)
   Genes: pbd:PBOR_05980

2. Lycopene Hydro-Lyase (1-Hydroxy-1,2-Dihydrolycopene-Forming), EC 4.2.1.131
   Spheroidenone + H2O <-> Hydroxyspheroidenone  (cytosol)
   Genes: pbd:PBOR_05980

3. Lycopene Hydro-Lyase (1-Hydroxy-1,2-Dihydrolycopene-Forming), EC 4.2.1.131
   Lycopene + H2O <-> Rhodopin  (cytosol)
   Genes: pbd:PBOR_05980

4. Lycopene Hydro-Lyase (1-Hydroxy-1,2-Dihydrolycopene-Forming), EC 2.4.1.8, 3.2.1.20, 4.2.1.131
   gamma-Carotene + H2O <-> 1'-Hydroxy-gamma-carotene  (cytosol)
   Genes: pbd:PBOR_05980

5. Lycopene Hydro-Lyase (1-Hydroxy-1,2-Dihydrolycopene-Forming), EC 4.2.1.131
   Anhydrorhodovibrin + H2O <-> Rhodovibrin  (cytosol)
   Genes: pbd:PBOR_05980

6. Lycopene Hydro-Lyase (1-Hydroxy-1,2-Dihydrolycopene-Forming), EC 4.2.1.131
   Neurosporene + H2O <-> Chloroxanthin  (cytosol)
   Genes: pbd:PBOR_05980

7. Lycopene Hydro-Lyase (1-Hydroxy-1,2-Dihydrolycopene-Forming), EC 4.2.1.131
   Spheroidene + H2O <-> Hydroxyspheroidene  (cytosol)
   Genes: pbd:PBOR_05980

8. Lycopene Hydro-Lyase (1-Hydroxy-1,2-Dihydrolycopene-Forming), EC 4.2.1.131
   Chlorobactene + H2O <-> Hydroxychlorobactene  (cytosol)
   Genes: pbd:PBOR_05980

Subsystem: Carotenoid biosynthesis